Pathway: Carbon metabolism - Pantoea allii
KEGG pathway palt01200
Organism: Pantoea allii (Prokaryotes > Bacteria > Enterobacteria > Pantoea)
The steps and any description are KEGG's general ones. This genome's genes are matched to them by orthology.
Only part of this genome's gene assignments is listed here.
Class: Pathway map

## Pentose phosphate pathway, oxidative phase, glucose-6P => ribulose-5P (module M00006, complete in this genome)
Step 1: beta-D-Glucose 6-phosphate => D-Glucono-1,5-lactone 6-phosphate. beta-D-Glucose 6-phosphate + NADP+ <=> D-Glucono-1,5-lactone 6-phosphate + NADPH + H+ (R02736, EC 1.1.1.363, 1.1.1.49). Catalysed by glucose-6-phosphate 1-dehydrogenase: zwf (ACRPH8_09530), zwf (ACRPH8_22335). Alternatively: beta-D-Glucose 6-phosphate + NAD+ <=> D-Glucono-1,5-lactone 6-phosphate + NADH + H+ (R10907, EC 1.1.1.363). Catalysed by glucose-6-phosphate 1-dehydrogenase: zwf.
Step 2: D-Glucono-1,5-lactone 6-phosphate => 6-Phospho-D-gluconate. D-Glucono-1,5-lactone 6-phosphate + H2O <=> 6-Phospho-D-gluconate (R02035, EC 3.1.1.31). Catalysed by 6-phosphogluconolactonase: pgl (ACRPH8_15710).
Step 3: 6-Phospho-D-gluconate => D-Ribulose 5-phosphate. 6-Phospho-D-gluconate + NADP+ <=> D-Ribulose 5-phosphate + CO2 + NADPH + H+ (R01528, EC 1.1.1.44). Catalysed by 6-phosphogluconate dehydrogenase: gndA (ACRPH8_08010), gnd (ACRPH8_22340). Alternatively: 6-Phospho-D-gluconate + NAD+ <=> D-Ribulose 5-phosphate + CO2 + NADH + H+ (R10221, EC 1.1.1.343). Catalysed by 6-phosphogluconate dehydrogenase: gndA, gnd.

## Citrate cycle, first carbon oxidation, oxaloacetate => 2-oxoglutarate (module M00010, complete in this genome)
Step 1: Oxaloacetate + Acetyl-CoA <=> Citrate. Reaction R00351.
Step 2: Citrate => Isocitrate. Citrate <=> cis-Aconitate + H2O (R01325, EC 4.2.1.3). Catalysed by aconitate hydratase 2 / 2-methylisocitrate dehydratase: acnB (ACRPH8_18215). Then: Isocitrate <=> cis-Aconitate + H2O (R01900, EC 4.2.1.3). Catalysed by aconitate hydratase 2 / 2-methylisocitrate dehydratase: acnB. Alternatively: Citrate <=> Isocitrate (R01324, EC 4.2.1.3). Catalysed by aconitate hydratase 2 / 2-methylisocitrate dehydratase: acnB.
Step 3: Isocitrate => 2-Oxoglutarate. Isocitrate + NADP+ <=> Oxalosuccinate + NADPH + H+ (R01899, EC 1.1.1.42). Catalysed by isocitrate dehydrogenase: icd (ACRPH8_13820). Then: Oxalosuccinate <=> 2-Oxoglutarate + CO2 (R00268, EC 1.1.1.42). Catalysed by isocitrate dehydrogenase: icd. Alternatively: Isocitrate + NADP+ <=> 2-Oxoglutarate + CO2 + NADPH + H+ (R00267, EC 1.1.1.42). Catalysed by isocitrate dehydrogenase: icd.

## Phosphate acetyltransferase-acetate kinase pathway, acetyl-CoA => acetate (module M00579, complete in this genome)
Step 1: Acetyl-CoA <=> Acetyl phosphate. Acetyl-CoA + Orthophosphate <=> CoA + Acetyl phosphate (R00230, EC 2.3.1.8). Catalysed by phosphate acetyltransferase: pta (ACRPH8_07235).
Step 2: Acetyl phosphate <=> Acetate. ATP + Acetate <=> ADP + Acetyl phosphate (R00315, EC 2.7.2.1). Catalysed by acetate kinase: ackA (ACRPH8_07240).

## Glycolysis (Embden-Meyerhof pathway), glucose => pyruvate (module M00001, partly present)
Step 1: alpha-D-Glucose => alpha-D-Glucose 6-phosphate. ATP + alpha-D-Glucose <=> ADP + alpha-D-Glucose 6-phosphate (R01786, EC 2.7.1.2). Catalysed by glucokinase: glk (ACRPH8_06605). Alternatively: Polyphosphate + alpha-D-Glucose <=> Polyphosphate + alpha-D-Glucose 6-phosphate (R02189, EC 2.7.1.63). Catalysed by polyphosphate glucokinase: ACRPH8_22330.
Step 2: alpha-D-Glucose 6-phosphate <=> D-Fructose 6-phosphate. Reaction R13199.
Step 3: D-Fructose 6-phosphate => D-Fructose 1,6-bisphosphate. Reaction R00756 or R05805.
Step 4: D-Fructose 1,6-bisphosphate <=> Glycerone phosphate + D-Glyceraldehyde 3-phosphate. Reaction R01068.
Step 5: Glycerone phosphate <=> D-Glyceraldehyde 3-phosphate. D-Glyceraldehyde 3-phosphate <=> Glycerone phosphate (R01015, EC 5.3.1.1). Catalysed by triosephosphate isomerase (TIM): tpiA (ACRPH8_00825).
Step 6: D-Glyceraldehyde 3-phosphate <=> 3-Phospho-D-glyceroyl phosphate. D-Glyceraldehyde 3-phosphate + Orthophosphate + NAD+ <=> 3-Phospho-D-glyceroyl phosphate + NADH + H+ (R01061, EC 1.2.1.12). Catalysed by glyceraldehyde 3-phosphate dehydrogenase (phosphorylating): gapA (ACRPH8_09935).
Step 7: 3-Phospho-D-glyceroyl phosphate <=> 3-Phospho-D-glycerate. ATP + 3-Phospho-D-glycerate <=> ADP + 3-Phospho-D-glyceroyl phosphate (R01512, EC 2.7.2.3). Catalysed by phosphoglycerate kinase: pgk (ACRPH8_04470), pgk (ACRPH8_13770).
Step 8: 3-Phospho-D-glycerate <=> 2-Phospho-D-glycerate. 2-Phospho-D-glycerate <=> 3-Phospho-D-glycerate (R01518, EC 5.4.2.11). Catalysed by 2,3-bisphosphoglycerate-dependent phosphoglycerate mutase: gpmA (ACRPH8_15765); 2,3-bisphosphoglycerate-dependent phosphoglycerate mutase: gpmB (ACRPH8_18720).
Step 9: 2-Phospho-D-glycerate <=> Phosphoenolpyruvate. Reaction R00658.
Step 10: Phosphoenolpyruvate => Pyruvate. ATP + Pyruvate <=> ADP + Phosphoenolpyruvate (R00200, EC 2.7.1.40). Catalysed by pyruvate kinase: pyk (ACRPH8_09520), pykF (ACRPH8_12420).

## Glycine cleavage system (module M00621, partly present)
Step 1: Glycine + Lipoylprotein => [Protein]-S8-aminomethyldihydrolipoyllysine + CO2. Reaction R03425.
Step 2: [Protein]-S8-aminomethyldihydrolipoyllysine + Tetrahydrofolate <=> Dihydrolipoylprotein + 5,10-Methylenetetrahydrofolate + Ammonia (R04125, EC 2.1.2.10). Catalysed by glycine cleavage system T protein (aminomethyltransferase): gcvT (ACRPH8_04550).
Step 3: Dihydrolipoylprotein => Lipoylprotein. Dihydrolipoylprotein + NAD+ <=> Lipoylprotein + NADH + H+ (R03815, EC 1.8.1.4). Catalysed by dihydrolipoyl dehydrogenase: lpdA (ACRPH8_18230).
Step 4: From the substrate of step 2: Glycine + Tetrahydrofolate => Ammonia + 5,10-Methylenetetrahydrofolate. Glycine + Tetrahydrofolate + NAD+ <=> 5,10-Methylenetetrahydrofolate + Ammonia + CO2 + NADH + H+ (R01221, EC 1.4.1.27). Catalysed by dihydrolipoyl dehydrogenase: lpdA; glycine cleavage system T protein (aminomethyltransferase): gcvT.

## Serine biosynthesis, glycerate-3P => serine (module M00020, partly present)
Step 1: 3-Phospho-D-glycerate => 3-Phosphonooxypyruvate. Reaction R01513.
Step 2: 3-Phosphonooxypyruvate => O-Phospho-L-serine. O-Phospho-L-serine + 2-Oxoglutarate <=> 3-Phosphonooxypyruvate + L-Glutamate (R04173, EC 2.6.1.52). Catalysed by phosphoserine aminotransferase: serC (ACRPH8_14970).
Step 3: O-Phospho-L-serine => L-Serine. O-Phospho-L-serine + H2O <=> L-Serine + Orthophosphate (R00582, EC 3.1.3.3). Catalysed by phosphoserine phosphatase: serB (ACRPH8_18885).

## Pentose phosphate pathway, archaea, fructose-6P => ribose-5P (module M00580, partly present)
Step 1: D-Fructose 6-phosphate <=> D-arabino-Hex-3-ulose 6-phosphate. D-arabino-Hex-3-ulose 6-phosphate <=> D-Fructose 6-phosphate (R05339, EC 5.3.1.27). Catalysed by 6-phospho-3-hexuloisomerase: hxlB (ACRPH8_22925).
Step 2: D-arabino-Hex-3-ulose 6-phosphate <=> D-Ribulose 5-phosphate. Reaction R05338.
Step 3: D-Ribulose 5-phosphate <=> D-Ribose 5-phosphate. D-Ribose 5-phosphate <=> D-Ribulose 5-phosphate (R01056, EC 5.3.1.6). Catalysed by ribose 5-phosphate isomerase A: rpiA (ACRPH8_04505).

## Further reactions
Acetyl-CoA => Malonyl-CoA. ATP + Acetyl-CoA + HCO3- <=> ADP + Orthophosphate + Malonyl-CoA (R00742, EC 6.4.1.2). Catalysed by acetyl-CoA carboxylase, biotin carboxylase subunit: accC (ACRPH8_02430); acetyl-CoA carboxylase carboxyl transferase subunit beta: accD (ACRPH8_07120).
3-Hydroxypropionyl-CoA => Propenoyl-CoA. 3-Hydroxypropionyl-CoA <=> Propenoyl-CoA + H2O (R03045, EC 4.2.1.17). Catalysed by 3-hydroxyacyl-CoA dehydrogenase / enoyl-CoA hydratase / 3-hydroxybutyryl-CoA epimerase: fadJ (ACRPH8_06995); 3-hydroxyacyl-CoA dehydrogenase / enoyl-CoA hydratase / 3-hydroxybutyryl-CoA epimerase / enoyl-CoA isomerase: fadB (ACRPH8_20985).
Fumarate <=> (S)-Malate. (S)-Malate <=> Fumarate + H2O (R01082, EC 4.2.1.2). Catalysed by fumarate hydratase, class II: fumC (ACRPH8_11625).
Crotonoyl-CoA <=> (S)-3-Hydroxybutanoyl-CoA. (S)-3-Hydroxybutanoyl-CoA <=> Crotonoyl-CoA + H2O (R03026, EC 4.2.1.17). Catalysed by 3-hydroxyacyl-CoA dehydrogenase / enoyl-CoA hydratase / 3-hydroxybutyryl-CoA epimerase: fadJ; 3-hydroxyacyl-CoA dehydrogenase / enoyl-CoA hydratase / 3-hydroxybutyryl-CoA epimerase / enoyl-CoA isomerase: fadB.
(S)-3-Hydroxybutanoyl-CoA <=> Acetoacetyl-CoA. (S)-3-Hydroxybutanoyl-CoA + NAD+ <=> Acetoacetyl-CoA + NADH + H+ (R01975, EC 1.1.1.35). Catalysed by 3-hydroxyacyl-CoA dehydrogenase / enoyl-CoA hydratase / 3-hydroxybutyryl-CoA epimerase: fadJ; 3-hydroxyacyl-CoA dehydrogenase / enoyl-CoA hydratase / 3-hydroxybutyryl-CoA epimerase / enoyl-CoA isomerase: fadB.
Phosphoenolpyruvate => Oxaloacetate. Orthophosphate + Oxaloacetate <=> H2O + Phosphoenolpyruvate + CO2 (R00345, EC 4.1.1.31). Catalysed by phosphoenolpyruvate carboxylase: ppc (ACRPH8_00940).
Succinate <=> Succinyl-CoA. ATP + Succinate + CoA <=> ADP + Orthophosphate + Succinyl-CoA (R00405, EC 6.2.1.5). Catalysed by succinyl-CoA synthetase alpha subunit: sucD (ACRPH8_15900); succinyl-CoA synthetase beta subunit: sucC (ACRPH8_15905).
D-Fructose 1,6-bisphosphate => D-Fructose 6-phosphate. D-Fructose 1,6-bisphosphate + H2O <=> D-Fructose 6-phosphate + Orthophosphate (R00762, EC 3.1.3.11). Catalysed by fructose-1,6-bisphosphatase II: glpX (ACRPH8_00850).
Hydroxypyruvate => D-Glycerate. D-Glycerate + NAD+ <=> Hydroxypyruvate + NADH + H+ (R01388, EC 1.1.1.29). Catalysed by glycerate dehydrogenase: ACRPH8_22630.
Acetate => Acetyl-CoA. ATP + Acetate + CoA <=> AMP + Diphosphate + Acetyl-CoA (R00235, EC 6.2.1.1). Catalysed by acetyl-CoA synthetase: acs (ACRPH8_20455).
10-Formyltetrahydrofolate => 5,10-Methenyltetrahydrofolate. 5,10-Methenyltetrahydrofolate + H2O <=> 10-Formyltetrahydrofolate + H+ (R01655, EC 3.5.4.9). Catalysed by methylenetetrahydrofolate dehydrogenase (NADP+) / methenyltetrahydrofolate cyclohydrolase: folD (ACRPH8_16655).
5,10-Methenyltetrahydrofolate => 5,10-Methylenetetrahydrofolate. 5,10-Methylenetetrahydrofolate + NADP+ <=> 5,10-Methenyltetrahydrofolate + NADPH (R01220, EC 1.5.1.5). Catalysed by methylenetetrahydrofolate dehydrogenase (NADP+) / methenyltetrahydrofolate cyclohydrolase: folD.
L-Serine => O-Acetyl-L-serine. L-Serine + Acetyl-CoA <=> O-Acetyl-L-serine + CoA (R00586, EC 2.3.1.30). Catalysed by serine O-acetyltransferase: cysE (ACRPH8_00775).
D-Ribose 5-phosphate <=> 5-Phospho-alpha-D-ribose 1-diphosphate. ATP + D-Ribose 5-phosphate <=> AMP + 5-Phospho-alpha-D-ribose 1-diphosphate (R01049, EC 2.7.6.1). Catalysed by ribose-phosphate pyrophosphokinase: prs (ACRPH8_12845).
(Z)-But-2-ene-1,2,3-tricarboxylate <=> (2S,3R)-3-Hydroxybutane-1,2,3-tricarboxylate. (2S,3R)-3-Hydroxybutane-1,2,3-tricarboxylate <=> (Z)-But-2-ene-1,2,3-tricarboxylate + H2O (R04425, EC 4.2.1.99). Catalysed by aconitate hydratase 2 / 2-methylisocitrate dehydratase: acnB.
Isocitrate => Glyoxylate. Isocitrate <=> Succinate + Glyoxylate (R00479, EC 4.1.3.1). Catalysed by isocitrate/methylisocitrate lyase: aceA (ACRPH8_20745).
Pyruvate => Acetyl-CoA. Pyruvate + CoA + NAD+ <=> Acetyl-CoA + CO2 + NADH + H+ (R00209, EC 1.2.1.104). Catalysed by pyruvate dehydrogenase E1 component: aceE (ACRPH8_18240); dihydrolipoyl dehydrogenase: lpdA; pyruvate dehydrogenase E2 component (dihydrolipoyllysine-residue acetyltransferase): aceF (ACRPH8_18235).
Succinate semialdehyde <=> 4-Hydroxybutanoic acid. 4-Hydroxybutanoic acid + NAD+ <=> Succinate semialdehyde + NADH + H+ (R01644, EC 1.1.1.61). Catalysed by 4-hydroxybutyrate dehydrogenase / sulfolactaldehyde 3-reductase: yihU (ACRPH8_02820).
2-Oxoglutarate => Succinyl-CoA. 2-Oxoglutarate + CoA + NAD+ <=> Succinyl-CoA + CO2 + NADH + H+ (R08549, EC 1.2.1.105). Catalysed by 2-oxoglutarate dehydrogenase E1 component: sucA (ACRPH8_15915); dihydrolipoyl dehydrogenase: lpdA; 2-oxoglutarate dehydrogenase E2 component (dihydrolipoamide succinyltransferase): odhB (ACRPH8_15910).
D-Gluconic acid => 6-Phospho-D-gluconate. ATP + D-Gluconic acid <=> ADP + 6-Phospho-D-gluconate (R01737, EC 2.7.1.12). Catalysed by gluconokinase: gntK (ACRPH8_01715).

## Modules complete in this genome
Citrate cycle, first carbon oxidation, oxaloacetate => 2-oxoglutarate (M00010)
Citrate cycle, second carbon oxidation, 2-oxoglutarate => oxaloacetate (M00011)
Glyoxylate cycle (M00012)
PRPP biosynthesis, ribose-5P => PRPP (M00005)
Pentose phosphate pathway, oxidative phase, glucose-6P => ribulose-5P (M00006)
Pentose phosphate pathway, non-oxidative phase, fructose-6P => ribose-5P (M00007)
Phosphate acetyltransferase-acetate kinase pathway, acetyl-CoA => acetate (M00579)
Pyruvate oxidation, pyruvate => acetyl-CoA (M00307)
